One subsystem of S1SBMLmodel (MolecularBioinformatics/NAD-GSMM), a genome-scale metabolic model of Homo sapiens: 32 reactions and 3 genes.

1. ACCOAC ATP + Acetyl-CoA + HCO3- --> ADP + Orthophosphate + Malonyl-CoA, EC 6.4.1.2
   Acetyl-CoA + ATP + HCO3- -> ADP + H + Orthophosphate + Malonyl-CoA  (unknownCompartment1)
   Genes: ACACA or ACACB

2. MCOATA Malonyl-CoA + Acyl-carrier protein --> CoA + Malonyl-[acyl-carrier protein], EC 2.3.1.39
   Malonyl-CoA + acyl carrier protein <-> CoA + Malonyl-[acyl-carrier protein]  (unknownCompartment1)
   Genes: FASN

3. r0678 Acetyl-[acyl-carrier protein] + Malonyl-[acyl-carrier protein] --> Acetoacetyl-[acp] + CO2 + Acyl-carrier protein, EC 2.3.1.85
   H + Malonyl-[acyl-carrier protein] + Acetyl-ACP -> CO2 + acyl carrier protein + Acetoacetyl-ACP  (unknownCompartment1)
   Genes: FASN

4. ACOATA Acetyl-CoA + Acyl-carrier protein --> CoA + Acetyl-[acyl-carrier protein], EC 2.3.1.38
   Acetyl-CoA + acyl carrier protein -> CoA + Acetyl-ACP  (unknownCompartment1)
   Genes: FASN

5. r0691 (3R)-3-Hydroxybutanoyl-[acyl-carrier protein] + NADP+ --> Acetoacetyl-[acp] + NADPH + H+, EC 2.3.1.85
   NADP + (R)-3-Hydroxybutanoyl-ACP <-> H + NADPH + Acetoacetyl-ACP  (unknownCompartment1)
   Genes: FASN

6. r0760 Butyryl-[acp] + Malonyl-[acyl-carrier protein] --> 3-Oxohexanoyl-[acp] + CO2 + Acyl-carrier protein, EC 2.3.1.85
   H + Malonyl-[acyl-carrier protein] + Butyryl-ACP -> CO2 + acyl carrier protein + 3-Oxohexanoyl-ACP  (unknownCompartment1)
   Genes: FASN

7. r0761 (R)-3-Hydroxyhexanoyl-[acp] + NADP+ --> 3-Oxohexanoyl-[acp] + NADPH + H+, EC 2.3.1.85
   NADP + D-3-Hydroxyhexanoyl-ACP <-> H + NADPH + 3-Oxohexanoyl-ACP  (unknownCompartment1)
   Genes: FASN

8. r0764 Hexanoyl-[acp] + Malonyl-[acyl-carrier protein] --> 3-Oxooctanoyl-[acp] + CO2 + Acyl-carrier protein, EC 2.3.1.85
   H + Malonyl-[acyl-carrier protein] + Hexanoyl-ACP -> CO2 + acyl carrier protein + 3-Oxooctanoyl-ACP  (unknownCompartment1)
   Genes: FASN

9. r0694 (3R)-3-Hydroxyoctanoyl-[acyl-carrier protein] + NADP+ --> 3-Oxooctanoyl-[acp] + NADPH + H+, EC 2.3.1.85
   NADP + (R)-3-Hydroxyoctanoyl-ACP <-> H + NADPH + 3-Oxooctanoyl-ACP  (unknownCompartment1)
   Genes: FASN

10. r0766 Octanoyl-[acp] + Malonyl-[acyl-carrier protein] --> 3-Oxodecanoyl-[acp] + CO2 + Acyl-carrier protein, EC 2.3.1.85
   H + Malonyl-[acyl-carrier protein] + Octanoyl-ACP -> CO2 + acyl carrier protein + 3-Oxodecanoyl-ACP  (unknownCompartment1)
   Genes: FASN

11. r0692 (3R)-3-Hydroxydecanoyl-[acyl-carrier protein] + NADP+ --> 3-Oxodecanoyl-[acp] + NADPH, EC 2.3.1.85
   NADP + (R)-3-Hydroxydecanoyl-ACP <-> H + NADPH + 3-Oxodecanoyl-ACP  (unknownCompartment1)
   Genes: FASN

12. r0768 Decanoyl-[acp] + Malonyl-[acyl-carrier protein] --> 3-Oxododecanoyl-[acp] + CO2 + Acyl-carrier protein, EC 2.3.1.85
   H + Malonyl-[acyl-carrier protein] + Decanoyl-ACP -> CO2 + acyl carrier protein + 3-Oxododecanoyl-ACP  (unknownCompartment1)
   Genes: FASN

13. r0769 (R)-3-Hydroxydodecanoyl-[acp] + NADP+ --> 3-Oxododecanoyl-[acp] + NADPH + H+, EC 2.3.1.85
   NADP + D-3-Hydroxydodecanoyl-ACP <-> H + NADPH + 3-Oxododecanoyl-ACP  (unknownCompartment1)
   Genes: FASN

14. r0713 Dodecanoyl-[acyl-carrier protein] + Malonyl-[acyl-carrier protein] --> 3-Oxotetradecanoyl-[acp] + CO2 + Acyl-carrier protein, EC 2.3.1.85
   H + Malonyl-[acyl-carrier protein] + Dodecanoyl-ACP -> CO2 + acyl carrier protein + 3-Oxotetradecanoyl-ACP  (unknownCompartment1)
   Genes: FASN

15. r0701 (3R)-3-Hydroxytetradecanoyl-[acyl-carrier protein] + NADP+ --> 3-Oxotetradecanoyl-[acp] + NADPH + H+, EC 2.3.1.85
   NADP + (R)-3-Hydroxytetradecanoyl-ACP <-> NADPH + 3-Oxotetradecanoyl-ACP  (unknownCompartment1)
   Genes: FASN

16. r0772 Tetradecanoyl-[acp] + Malonyl-[acyl-carrier protein] --> 3-Oxohexadecanoyl-[acp] + CO2 + Acyl-carrier protein, EC 2.3.1.85
   H + Malonyl-[acyl-carrier protein] + Myristoyl-ACP -> CO2 + acyl carrier protein + 3-Oxohexadecanoyl-ACP  (unknownCompartment1)
   Genes: FASN

17. r0696 (3R)-3-Hydroxypalmitoyl-[acyl-carrier protein] + NADP+ --> 3-Oxohexadecanoyl-[acp] + NADPH + H+, EC 2.3.1.85
   NADP + (R)-3-Hydroxypalmitoyl-ACP <-> H + NADPH + 3-Oxohexadecanoyl-ACP  (unknownCompartment1)
   Genes: FASN

18. r0681 3R)-3-Hydroxybutanoyl-[acyl-carrier protein] --> But-2-enoyl-[acyl-carrier protein] + H2O, EC 2.3.1.85
   (R)-3-Hydroxybutanoyl-ACP <-> H2O + But-2-enoyl-ACP  (unknownCompartment1)
   Genes: FASN

19. r0682 Butyryl-[acp] + NADP+ --> But-2-enoyl-[acyl-carrier protein] + NADPH + H+, EC 2.3.1.85
   NADP + Butyryl-ACP <-> H + NADPH + But-2-enoyl-ACP  (unknownCompartment1)
   Genes: FASN

20. r0762 (R)-3-Hydroxyhexanoyl-[acp] --> trans-Hex-2-enoyl-[acp] + H2O, EC 2.3.1.85
   D-3-Hydroxyhexanoyl-ACP <-> H2O + (2E)-Hexenoyl-ACP  (unknownCompartment1)
   Genes: FASN

21. r0763 Hexanoyl-[acp] + NADP+ --> trans-Hex-2-enoyl-[acp] + NADPH + H+, EC 2.3.1.85
   NADP + Hexanoyl-ACP <-> H + NADPH + (2E)-Hexenoyl-ACP  (unknownCompartment1)
   Genes: FASN

22. r0695 (3R)-3-Hydroxyoctanoyl-[acyl-carrier protein] --> trans-Oct-2-enoyl-[acp] + H2O, EC 2.3.1.85
   (R)-3-Hydroxyoctanoyl-ACP <-> H2O + (2E)-Octenoyl-ACP  (unknownCompartment1)
   Genes: FASN

23. r0765 Octanoyl-[acp] + NADP+ --> trans-Oct-2-enoyl-[acp] + NADPH + H+, EC 2.3.1.85
   NADP + Octanoyl-ACP <-> H + NADPH + (2E)-Octenoyl-ACP  (unknownCompartment1)
   Genes: FASN

24. r0693 (3R)-3-Hydroxydecanoyl-[acyl-carrier protein] --> trans-Dec-2-enoyl-[acp] + H2O, EC 2.3.1.85
   (R)-3-Hydroxydecanoyl-ACP <-> H2O + (2E)-Decenoyl-ACP  (unknownCompartment1)
   Genes: FASN

25. r0767 Decanoyl-[acp] + NADP+ --> trans-Dec-2-enoyl-[acp] + NADPH + H+, EC 2.3.1.85
   NADP + Decanoyl-ACP <-> H + NADPH + (2E)-Decenoyl-ACP  (unknownCompartment1)
   Genes: FASN

26. r0770 (R)-3-Hydroxydodecanoyl-[acp] --> trans-Dodec-2-enoyl-[acp] + H2O, EC 2.3.1.85
   D-3-Hydroxydodecanoyl-ACP <-> H2O + (2E)-Dodecenoyl-ACP  (unknownCompartment1)
   Genes: FASN

27. r0712 Dodecanoyl-[acyl-carrier protein] + NADP+ --> trans-Dodec-2-enoyl-[acp] + NADPH + H+, EC 2.3.1.85
   NADP + Dodecanoyl-ACP <-> H + NADPH + (2E)-Dodecenoyl-ACP  (unknownCompartment1)
   Genes: FASN

28. r0702 (3R)-3-Hydroxytetradecanoyl-[acyl-carrier protein] --> trans-Tetradec-2-enoyl-[acp] + H2O, EC 2.3.1.85
   (R)-3-Hydroxytetradecanoyl-ACP <-> H2O + (2E)-Tetradecenoyl-ACP  (unknownCompartment1)
   Genes: FASN

29. r0771 Tetradecanoyl-[acp] + NADP+ --> trans-Tetradec-2-enoyl-[acp] + NADPH + H+, EC 2.3.1.85
   NADP + Myristoyl-ACP <-> H + NADPH + (2E)-Tetradecenoyl-ACP  (unknownCompartment1)
   Genes: FASN

30. r0697 (3R)-3-Hydroxypalmitoyl-[acyl-carrier protein] --> trans-Hexadec-2-enoyl-[acp] + H2O, EC 2.3.1.85
   (R)-3-Hydroxypalmitoyl-ACP <-> H2O + (2E)-Hexadecenoyl-ACP  (unknownCompartment1)
   Genes: FASN

31. r0773 Hexadecanoyl-[acp] + NADP+ --> trans-Hexadec-2-enoyl-[acp] + NADPH + H+, EC 2.3.1.85
   NADP + Palmitoyl-ACP <-> H + NADPH + (2E)-Hexadecenoyl-ACP  (unknownCompartment1)
   Genes: FASN

32. FA160ACPH Hexadecanoyl-[acp] + H2O --> Acyl-carrier protein + Hexadecanoic acid, EC 3.1.2.14
   H2O + Palmitoyl-ACP -> H + Hexadecanoic acid + acyl carrier protein  (unknownCompartment1)
   Genes: FASN

Genes: ACACA, ACACB, FASN

Subsystem: FA synthesis - cytosolic